Generated by homology with MetaCyc database (JunGeng/Microbiota-D3): pyruvate fermentation to butanol I
Organism: Pseudocoprococcus catus
4 reactions and 9 genes.

1. acetyl-CoA C-acetyltransferase;acetoacetyl-CoA thiolase;acetyl-CoA acetyltransferase;acetoacetyl-CoA beta-ketothiolase (ACETYL-COA-ACETYLTRANSFER-RXN), EC 2.3.1.9
   2 acetyl-CoA <-> acetoacetyl-CoA + CoA  (system)
   Genes: WP_015514150.1 or WP_117528279.1

2. (S)-3-hydroxybutyryl-CoA dehydrogenase;hydroxybutyryl-coA dehydrogenase;(S)-3-hydroxybutanoyl-CoA dehydrogeanse (RXN-11662), EC 1.1.1.35
   NAD+ + (S)-3-hydroxybutanoyl-CoA <-> acetoacetyl-CoA + NADH + H+  (system)
   Genes: WP_117527252.1 or WP_117527308.1 or WP_117527588.1

3. butyryl-CoA dehydrogenase;butanoyl-CoA dehydrogenase (BUTYRYL-COA-DEHYDROGENASE-RXN), EC 1.3.8.1
   butanoyl-CoA + ETF-Oxidized + H+ <-> crotonyl-CoA + ETF-Reduced  (system)
   Genes: WP_117528948.1
   Evidence: PMID 13130521, 13319294, 13130522, 7601336

4. crotonyl-CoA hydratase;(S)-3-hydroxybutanoyl-CoA hydratase;crotonase;(S)-3-hydroxybutanoyl-CoA hydro-lyase (crotonoyl-CoA-forming);3-hydroxybutyryl-CoA dehydratase (RXN-11667), EC 4.2.1.150
   (S)-3-hydroxybutanoyl-CoA <-> crotonyl-CoA + H2O  (system)
   Genes: WP_015512657.1 or WP_117526508.1 or WP_117527586.1

Genes: WP_015514150.1, WP_117528279.1, WP_117528948.1, WP_015512657.1, WP_117526508.1, WP_117527586.1, WP_117527252.1, WP_117527308.1, WP_117527588.1